One subsystem of cl2-3a_transposed_filled_constrained (YahyaFarooqi/AntiGEM), a genome-scale metabolic model of Bacillus subtilis subsp. subtilis str. 168: 15 reactions and 12 genes.
The model file names no subsystems; reactions are grouped by the subsystem or pathway that their identifiers have in BiGG, VMH, KEGG or MetaCyc, so a group may be only a fragment of its pathway.

1. Methylmalonate semialdehyde dehydrogenase, EC 1.2.1.27
   2-Methyl-3-oxopropanoate + CoA + NAD+ -> CO2 + NADH + Propanoyl-CoA  (cytosol)
   Genes: iolA Closed in the default model.

2. Acetolactate synthase, EC 2.2.1.6
   H+ + 2 Pyruvate -> (S)-2-Acetolactate + CO2  (cytosol)
   Genes: (ilvB and ilvH) or alsS

3. Ketol-acid reductoisomerase (2,3-dihydroxy-3-methylbutanoate), EC 1.1.1.86, 1.1.1.383
   (S)-2-Acetolactate + H+ + NADPH -> (R)-2,3-Dihydroxy-3-methylbutanoate + NADP+  (cytosol)
   Genes: ilvC

4. Dihydroxy-acid dehydratase (2,3-dihydroxy-3-methylbutanoate), EC 4.2.1.9
   (R)-2,3-Dihydroxy-3-methylbutanoate -> 3-Methyl-2-oxobutanoate + H2O  (cytosol)
   Genes: ilvD

5. 2-isopropylmalate synthase, EC 2.3.3.13
   3-Methyl-2-oxobutanoate + Acetyl-CoA + H2O -> 3-Carboxy-3-hydroxy-4-methylpentanoate + CoA + H+  (cytosol)
   Genes: leuA

6. 2-isopropylmalate hydratase, EC 4.2.1.33
   3-Carboxy-3-hydroxy-4-methylpentanoate -> 2-Isopropylmaleate + H2O  (cytosol)
   Genes: leuC and leuD

7. 3-isopropylmalate dehydratase, EC 4.2.1.33
   2-Isopropylmaleate + H2O -> 3-Carboxy-2-hydroxy-4-methylpentanoate  (cytosol)
   Genes: leuC and leuD

8. 3-isopropylmalate dehydrogenase, EC 1.1.1.85
   3-Carboxy-2-hydroxy-4-methylpentanoate + NAD+ -> 3-Carboxy-4-methyl-2-oxopentanoate + H+ + NADH  (cytosol)
   Genes: leuB

9. 2-Oxo-4-methyl-3-carboxypentanoate decarboxylation, EC 1.1.1.85
   3-Carboxy-4-methyl-2-oxopentanoate + H+ -> 4-Methyl-2-oxopentanoate + CO2  (cytosol)

10. Leucine transaminase, EC 2.6.1.42, 2.6.1.6, 2.6.1.67
   4-Methyl-2-oxopentanoate + L-Glutamate -> 2-Oxoglutarate + L-Leucine  (cytosol)
   Genes: ilvK or ilvE

11. Valine transaminase, EC 2.6.1.42, 2.6.1.6
   3-Methyl-2-oxobutanoate + L-Glutamate -> 2-Oxoglutarate + L-Valine  (cytosol)
   Genes: ilvK or ilvE

12. 2-aceto-2-hydroxybutanoate synthase, EC 2.2.1.6
   2-Oxobutanoate + H+ + Pyruvate -> (S)-2-Aceto-2-hydroxybutanoate + CO2  (cytosol)
   Genes: alsS or (ilvB and ilvH)

13. Ketol-acid reductoisomerase (2-Acetolactate), EC 1.1.1.86
   (S)-2-Aceto-2-hydroxybutanoate + H+ + NADPH -> (R)-2,3-Dihydroxy-3-methylpentanoate + NADP+  (cytosol)
   Genes: ilvC

14. Dihydroxy-acid dehydratase (2,3-dihydroxy-3-methylpentanoate), EC 4.2.1.9
   (R)-2,3-Dihydroxy-3-methylpentanoate -> (S)-3-Methyl-2-oxopentanoate + H2O  (cytosol)
   Genes: ilvD

15. Isoleucine transaminase, EC 2.6.1.42
   (S)-3-Methyl-2-oxopentanoate + L-Glutamate -> 2-Oxoglutarate + L-Isoleucine  (cytosol)
   Genes: ilvE or ilvK

Subsystem: Valine, leucine, and isoleucine metabolism